Streptomycin biosynthesis - Streptococcus pneumoniae Hungary19A 6 (serotype 19A)
KEGG pathway spv00521
Organism: Streptococcus pneumoniae Hungary19A 6 (serotype 19A) (Prokaryotes > Bacteria > Bacilli > Streptococcus)
Genes are placed on KEGG's reference pathway by orthology. The organism may not use every step.
Class: Metabolism > Biosynthesis of other secondary metabolites

[dTDP-L-Rha biosynthesis, Glc-1P => dTDP-L-Rha (module M00793, complete in this genome)]
Step 1: D-Glucose 1-phosphate => dTDP-glucose. dTTP + D-Glucose 1-phosphate <=> Diphosphate + dTDP-glucose (R02328, EC 2.7.7.24). Catalysed by glucose-1-phosphate thymidylyltransferase: rfbA (SPH_0466).
Step 2: dTDP-glucose => dTDP-4-oxo-6-deoxy-D-glucose. dTDP-glucose <=> dTDP-4-oxo-6-deoxy-D-glucose + H2O (R06513, EC 4.2.1.46). Catalysed by dTDP-glucose 4,6-dehydratase: rfbB (SPH_0468).
Step 3: dTDP-4-oxo-6-deoxy-D-glucose <=> dTDP-4-dehydro-beta-L-rhamnose (R06514, EC 5.1.3.13). Catalysed by dTDP-4-dehydrorhamnose 3,5-epimerase: SPH_0467.
Step 4: dTDP-4-dehydro-beta-L-rhamnose => dTDP-L-rhamnose. dTDP-L-rhamnose + NADP+ <=> dTDP-4-dehydro-beta-L-rhamnose + NADPH + H+ (R02777, EC 1.1.1.133). Catalysed by dTDP-4-dehydrorhamnose reductase: rfbD (SPH_0469).

[Further reactions]
- D-Glucose 1-phosphate <=> D-Glucose 6-phosphate (R08639, EC 5.4.2.2). Catalysed by phosphoglucomutase: SPH_1610.
- 1D-myo-Inositol 3-phosphate => myo-Inositol. 1D-myo-Inositol 3-phosphate + H2O <=> myo-Inositol + Orthophosphate (R01187, EC 3.1.3.25). Catalysed by myo-inositol-1(or 4)-monophosphatase: SPH_1534.
- D-Glucose => D-Glucose 6-phosphate. ATP + D-Glucose <=> ADP + D-Glucose 6-phosphate (R00299, EC 2.7.1.2). Catalysed by glucokinase: SPH_0763.

[Modules complete in this genome]
- dTDP-L-Rha biosynthesis, Glc-1P => dTDP-L-Rha (M00793)
